Fischerella-sp-NIES-3754 (paromita98/RECONSTRUCTION-OF-GENOME-SCALE-METABOLIC-MODEL): propanoyl-CoA degradation II
Organism: an organism or community that the file does not name
10 reactions and 2 genes.

reaction | equation | compartment | EC | gene rule | PMID
rxn02181_c0: 3-Hydroxypropionyl-CoA hydro-lyase | 3-Hydroxypropanoyl-CoA <-> H2O + Acrylyl-CoA | cytosol | 4.2.1.116 | - | -
rxn02260_c0: rxn02260 | H2O + 3-Hydroxypropanoyl-CoA -> 2 H+ + CoA + Hydracrylic acid | cytosol | 3.1.2.4 | - | -
rxn01174_c0: 3-hydroxypropanoate:NAD+ oxidoreductase | NAD + Hydracrylic acid <-> H+ + NADH + 3-Oxopropanoate | cytosol | 1.1.1.59 | - | -
rxn00501_c0: 3-Oxopropanoate:NAD+ oxidoreductase (decarboxylating, CoA-acetylating) | NAD + CoA + 3-Oxopropanoate -> CO2 + NADH + Acetyl-CoA | cytosol | 1.2.1.18 | NZ_AP017305_1_2874673_2876103 or NZ_AP017305_1_5583304_5581871 | -
rxn00502_c0: 3-Oxopropanoate:NADP+ oxidoreductase (decarboxylating, CoA-acetylating) | NADP + CoA + 3-Oxopropanoate -> CO2 + NADPH + Acetyl-CoA | cytosol | 1.2.1.18 | NZ_AP017305_1_2874673_2876103 or NZ_AP017305_1_5583304_5581871 | -
rxn00532_c0: 3-oxopropanoate:NADP+ oxidoreductase (CoA-malonylating) | NADP + CoA + 3-Oxopropanoate <-> H+ + NADPH + Malonyl-CoA | cytosol | 1.2.1.18 | NZ_AP017305_1_2874673_2876103 or NZ_AP017305_1_5583304_5581871 | -
rxn02261_c0: rxn02261 | H2O + 3-Hydroxypropanoyl-CoA -> 2 H+ + CoA + Hydracrylic acid | cytosol | 3.1.2.4 | - | -
rxn02406_c0: 3-Hydroxy-2-methylpropanoyl-CoA hydrolase | H2O + 3-Hydroxyisobutyryl-CoA -> 2 H+ + CoA + 3-Hydroxyisobutyrate | cytosol | 3.1.2.4 | - | -
rxn03433_c0: (S)-3-Hydroxyisobutyryl-CoA hydrolase | H2O + (S)-3-Hydroxyisobutyryl-CoA -> H+ + CoA + 3-Hydroxyisobutyrate | cytosol | 3.1.2.4 | - | -
rxn15401_c0: 3-Hydroxy-2-methylpropanoyl-CoA hydrolase | H2O + 3-Hydroxyisobutyryl-CoA -> 2 H+ + CoA + (2R)-3-hydroxy-2-methylpropanoate | cytosol | 3.1.2.4 | - | -